One subsystem of 1122125.13 (emmamglass/ProbioticsAndWomensHealth), a genome-scale metabolic model of Inquilinus limosus DSM 16000: 26 reactions and 53 genes.
The model file names no subsystems; reactions are grouped by the subsystem or pathway that their identifiers have in BiGG, VMH, KEGG or MetaCyc, so a group may be only a fragment of its pathway.
Gene identifiers with a prefix, such as anc:GBB76_17815, appear to be sequence matches in KEGG and can belong to other species.

1. L-Aspartate Oxidase, EC 1.4.3.16
   O2 + L-Aspartate => H2O2 + Iminoaspartate  (cytosol)
   Genes: anc:GBB76_17815

2. L-aspartate:NADP+ oxidoreductase (deaminating), EC 1.4.1.21
   NADP + L-Aspartate <=> NADPH + H+ + Iminoaspartate  (cytosol)
   Genes: ldn:H9L06_04415

3. L-aspartate:NAD+ oxidoreductase (deaminating), EC 1.4.1.21
   NAD + L-Aspartate <=> NADH + H+ + Iminoaspartate  (cytosol)
   Genes: ldn:H9L06_04415

4. Quinolinate Synthase, EC 2.5.1.72
   Glycerone-phosphate + Iminoaspartate => 2 H2O + Phosphate + H+ + Quinolinate  (cytosol)
   Genes: saga:M5M_19155 or aak:AA2016_3987

5. NAD diphosphatase, EC 3.6.1.22, 3.6.1.9
   H2O + NAD => AMP + 2 H+ + Nicotinamide ribonucleotide  (cytosol)
   Genes: ati:AL072_27165 or dey:HYN24_10820 or svc:STVA_52060

6. Nicotinamide ribonucleotide phosphohydrolase, EC 3.1.3.5
   Nicotinamide ribonucleotide + H2O <=> N-Ribosylnicotinamide + Phosphate  (cytosol)
   Genes: rce:RC1_1035 or bpro:PMF13cell1_04066 or miv:C4E04_17545 or azz:DEW08_04625 or stes:MG068_08955 or aja:AJAP_41355 or avi:Avi_3711

7. N-ribosylnicotinamide ribohydrolase, EC 3.2.2.-, 3.2.2.1
   H2O + N-Ribosylnicotinamide => Nicotinamide + beta-D-Ribofuranose + H+  (cytosol)
   Genes: ppru:FDP22_07645 or mesp:C1M53_16995 or moc:BB934_35040 or ace:Acel_1475

8. Nicotinamidase, EC 3.5.1.19, 3.5.1.4
   H2O + Nicotinamide <=> NH3 + Niacin  (cytosol)
   Genes: dih:G7047_18230

9. nicotinate:cytochrome 6-oxidoreductase (hydroxylating), EC 1.17.2.1
   Niacin + 2 Ferricytochrome + H2O <=> 2 Ferrocytochrome + 6-Hydroxynicotinate + 2 H+  (cytosol)
   Genes: ttr:Tter_2353 or star:G3545_15130 or ado:A6F68_00953 or boh:AKI39_05180 or cbw:RR42_s0166 or mpo:Mpop_0237 or hht:F506_09950 or ote:Oter_3127 or rhz:RHPLAN_11260 or star:G3545_15135 or agv:OJF2_57870 or svc:STVA_18430 or bfz:BAU07_08025

10. 1,4,5,6-Tetrahydro-6-oxonicotinate:ferredoxin oxidoreductase, EC 1.3.7.1
   2 H+ + 6-Hydroxynicotinate + Reducedferredoxin <=> 1,4,5,6-Tetrahydro-6-oxonicotinate + Oxidizedferredoxin  (cytosol)
   Genes: cdq:BOQ54_00410

11. nicotinate:NADP+ 6-oxidoreductase (hydroxylating), EC 1.17.1.5
   H2O + NADP + Niacin <=> NADPH + H+ + 6-Hydroxynicotinate  (cytosol)
   Genes: dti:Desti_0416

12. Nicotinate Phosphoribosyltransferase, EC 2.4.2.11
   PPi + Nicotinate ribonucleotide <=> PRPP + Niacin  (cytosol)
   Genes: htq:FRZ44_37390 or nao:Y958_26765 or aaxa:NCTC10138_01451

13. Nicotinate D-ribonucleoside:orthophosphate ribosyltransferase, EC 2.4.2.1
   Nicotinate D-ribonucleoside + Phosphate <=> H+ + Niacin + Ribose 1-phosphate  (cytosol)
   Genes: sxi:SXIM_35170

14. N-Ribosylnicotinamide:orthophosphate ribosyltransferase, EC 2.4.2.1
   Phosphate + N-Ribosylnicotinamide <=> H+ + Nicotinamide + Ribose 1-phosphate  (cytosol)
   Genes: sxi:SXIM_35170

15. Nicotinamide-D-ribonucleotide amidohydrolase, EC 3.5.1.42
   H2O + Nicotinamide ribonucleotide <=> NH3 + Nicotinate ribonucleotide  (cytosol)
   Genes: ppac:PAP_02425 or shum:STHU_25810

16. Nicotinate D-ribonucleotide phosphohydrolase, EC 3.1.3.5
   H2O + Nicotinate ribonucleotide => Nicotinate D-ribonucleoside + Phosphate  (cytosol)
   Genes: rce:RC1_1035 or bpro:PMF13cell1_04066 or miv:C4E04_17545 or azz:DEW08_04625 or stes:MG068_08955 or aja:AJAP_41355 or avi:Avi_3711

17. Deamino-NAD+ nucleotidohydrolase, EC 3.6.1.22, 3.6.1.9
   H2O + Deamido-NAD <=> AMP + 2 H+ + Nicotinate ribonucleotide  (cytosol)
   Genes: ati:AL072_27165 or dey:HYN24_10820 or svc:STVA_52060

18. Atp:Nicotinamide-Nucleotide Adenylyltransferase, Nucleus, EC 2.7.7.1, 2.7.7.18
   ATP + Nicotinate ribonucleotide => PPi + Deamido-NAD  (cytosol)
   Genes: gdj:Gdia_1083 or abq:ABAZ39_02160

19. Nad(+) Synthetase, EC 6.3.1.5, 6.3.5.1
   Deamido-NAD + ATP + NH3 => NAD + PPi + AMP + 2 H+  (cytosol)
   Genes: rce:RC1_0958

20. Nad(+) Synthase (Glutamine-Hydrolysing), EC 6.3.5.1
   H2O + ATP + L-Glutamine + Deamido-NAD => NAD + PPi + AMP + L-Glutamate + 2 H+  (cytosol)
   Genes: dml:Dmul_00100

21. Atp:Nicotinamide-Nucleotide Adenylyltransferase, Nucleus, EC 2.7.7.1, 2.7.7.18
   ATP + Nicotinamide ribonucleotide <=> NAD + PPi  (cytosol)
   Genes: gdj:Gdia_1083 or abq:ABAZ39_02160

22. Maleamate Amidohydrolase, EC 3.5.1.107
   Maleate + NH3 <=> Maleamate + H2O  (cytosol)
   Genes: euz:DVS28_a2592

23. Nad(P)(+) Transhydrogenase (B-Specific), EC 1.6.1.1, 1.6.1.2, 1.6.1.3
   NAD + NADPH <=> NADH + NADP  (cytosol)
   Genes: abs:AZOBR_100408 or abq:ABAZ39_09125 or azz:DEW08_12510

24. 6-oxo-1,4,5,6-tetrahydronicotinate amidohydrolase, EC 3.5.2.18
   2-Formylglutarate + NH3 => 2 H2O + 1,4,5,6-Tetrahydro-6-oxonicotinate  (cytosol)
   Genes: mico:GDR74_16735

25. Rxnbwi-19.X, EC 2.7.1.23
   ATP + NAD <=> NADP + ADP + H+  (cytosol)
   Genes: azz:DEW08_09565 or ams:AMIS_66040

26. 6-hydroxypseudooxynicotinemonooxygenase, EC 1.14.18.-
   2 6-Hydroxypseudooxynicotine + O2 => 2 2,6-Dihydroxypseudooxynicotine  (cytosol)
   Genes: ag:CAC37487 or nca:Noca_0612

Genes: ttr:Tter_2353, star:G3545_15130, ado:A6F68_00953, boh:AKI39_05180, cbw:RR42_s0166, mpo:Mpop_0237, hht:F506_09950, ote:Oter_3127, rhz:RHPLAN_11260, star:G3545_15135, agv:OJF2_57870, svc:STVA_18430, bfz:BAU07_08025, anc:GBB76_17815, cdq:BOQ54_00410, rce:RC1_1035, bpro:PMF13cell1_04066, miv:C4E04_17545, azz:DEW08_04625, stes:MG068_08955, aja:AJAP_41355, avi:Avi_3711, htq:FRZ44_37390, nao:Y958_26765, aaxa:NCTC10138_01451, rce:RC1_0958, ldn:H9L06_04415, ppac:PAP_02425, shum:STHU_25810, saga:M5M_19155, aak:AA2016_3987, ati:AL072_27165, dey:HYN24_10820, svc:STVA_52060, euz:DVS28_a2592, ppru:FDP22_07645, mesp:C1M53_16995, moc:BB934_35040, ace:Acel_1475, abs:AZOBR_100408, abq:ABAZ39_09125, azz:DEW08_12510, dti:Desti_0416, mico:GDR74_16735, azz:DEW08_09565, ams:AMIS_66040, gdj:Gdia_1083, abq:ABAZ39_02160, dih:G7047_18230, sxi:SXIM_35170, ag:CAC37487, nca:Noca_0612, dml:Dmul_00100

Subsystem: Nicotinate and nicotinamide metabolism